One subsystem of mitomodels (opencobra/cobratoolbox), a genome-scale metabolic model of Homo sapiens: 31 reactions and 16 genes.

1. Adenylate Kinase, Mitochondrial, EC 2.7.4.3
   Adenosine Triphosphate + Adenosine Monophosphate <-> 2 Adenosine Diphosphate  (mitochondrion)
   Genes: (AK4) or (AK4) or (AK2) or (AK2) or (AK2) or (AK4)
   Evidence: PMID 11485571, 195572, 8843353, 9434148

2. Adenosine Kinase, Mitochondrial, EC 2.7.1.20
   Adenosine Triphosphate + Adenosine -> Proton + Adenosine Diphosphate + Adenosine Monophosphate  (mitochondrion)

3. ADPribose Diphosphatase, Mitochondrial, EC 3.6.1.13
   Water + Adenosine-5'-Diphosphate-Ribose -> 2 Proton + Adenosine Monophosphate + Alpha-D-Ribose 5-Phosphate  (mitochondrion)
   Genes: (NUDT9) or (NUDT9) or (NUDT9)
   Evidence: PMID 12427752, 12948489, 15347676

4. Cytidine Kinase (ATP), Mitochondrial, EC 4.2.1.22
   Adenosine Triphosphate + Cytidine -> Proton + Adenosine Diphosphate + Cytidine 5?-Monophosphate  (mitochondrion)
   Evidence: PMID 681363, 9790750

5. Cytidylate Kinase (CMP), Mitochondrial, EC 2.7.4.14
   Adenosine Triphosphate + Cytidine 5?-Monophosphate <-> Adenosine Diphosphate + Cytidine-5?-DIphosphate  (mitochondrion)
   Genes: CMPK2
   Evidence: PMID 17999954
   Note: No evidence in the mitochondrion

6. Nucleoside-Diphosphate Kinase (ATP:CDP), Mitochondrial, EC 2.7.4.6
   Adenosine Triphosphate + Cytidine-5?-DIphosphate <-> Adenosine Diphosphate + Cytidine-5'-Triphosphate  (mitochondrion)
   Genes: (NME4) or (NME6)
   Evidence: PMID 9099850
   Note: Many nucleoside diphosphates (eight described) can act as acceptors. While many ribo- and deoxyribonucleoside triphosphates can act as donors, only ATP is chosen as a donor to minimize the number of total reactions.

7. Deoxycytidine Kinase, Mitochondrial (ATP), EC 2.7.1.74
   Adenosine Triphosphate + Deoxycytidine <-> Proton + Adenosine Diphosphate + Deoxycytidylic Acid  (mitochondrion)
   Evidence: PMID 265735
   Note: IT (2.7.1.74)

8. Deoxyguanosine Kinase, EC 2.7.1.113
   Adenosine Triphosphate + Deoxyguanosine -> Proton + Adenosine Diphosphate + Dgmp  (mitochondrion)
   Genes: (DGUOK) or (DGUOK) or (DGUOK) or (DGUOK) or (DGUOK)
   Evidence: PMID 12535661, 8692979
   Note: unknown mechanism, however bile acids need to be secreted out of the cell NJ

9. Deoxyguanylate Kinase (dGMP:dATP), Mitochondrial, EC 2.7.4.8
   Deoxyadenosine Triphosphate + Dgmp <-> Deoxyadenosine Diphosphate + Deoxyguanosine-5?-Diphosphate  (mitochondrion)
   Evidence: PMID 11481335
   Note: Added EC- JLR IT

10. Nucleoside-Diphosphate Kinase (ATP:dADP), Mitochondrial, EC 2.7.4.6
   Adenosine Triphosphate + Deoxyadenosine Diphosphate -> Adenosine Diphosphate + Deoxyadenosine Triphosphate  (mitochondrion)
   Genes: (NME4) or (NME6)
   Evidence: PMID 9099850
   Note: Many nucleoside diphosphates (eight described) can act as acceptors. While many ribo- and deoxyribonucleoside triphosphates can act as donors, only ATP is chosen as a donor to minimize the number of total reactions.

11. Nucleoside-Diphosphate Kinase (ATP:dGDP), Mitochondrial, EC 2.7.4.6
   Adenosine Triphosphate + Deoxyguanosine-5?-Diphosphate -> Adenosine Diphosphate + Deoxyguanosine-5?-Triphosphate  (mitochondrion)
   Genes: (NME4) or (NME6)
   Evidence: PMID 9099850
   Note: Many nucleoside diphosphates (eight described) can act as acceptors. While many ribo- and deoxyribonucleoside triphosphates can act as donors, only ATP is chosen as a donor to minimize the number of total reactions.

12. Guanosine Kinase, Mitochondrial, EC 2.3.1.15
   Adenosine Triphosphate + Guanosine -> Proton + Adenosine Diphosphate + Guanosine-5?-Monophosphate  (mitochondrion)

13. Guanylate Kinase (GMP:ATP), Mitochondrial, EC 2.7.4.8
   Adenosine Triphosphate + Guanosine-5?-Monophosphate <-> Adenosine Diphosphate + Guanosine-5'-Diphosphate  (mitochondrion)
   Genes: GUK1
   Evidence: PMID 17727616
   Note: it. No evidence in the mitochondrion

14. Adentylate Kinase (GTP), EC 2.7.4.10, 2.7.4.4
   Adenosine Monophosphate + Guanosine-5'-Triphosphate <-> Adenosine Diphosphate + Guanosine-5'-Diphosphate  (mitochondrion)
   Genes: AK3
   Evidence: PMID 11485571

15. Nucleoside-Diphosphate Kinase (ATP:GDP), Mitochondrial, EC 2.7.4.6
   Adenosine Triphosphate + Guanosine-5'-Diphosphate <-> Adenosine Diphosphate + Guanosine-5'-Triphosphate  (mitochondrion)
   Genes: (NME4) or (NME6)
   Evidence: PMID 9099850
   Note: Many nucleoside diphosphates (eight described) can act as acceptors. While many ribo- and deoxyribonucleoside triphosphates can act as donors, only ATP is chosen as a donor to minimize the number of total reactions.

16. Insosine Kinase, Mitochondrial, EC 2.7.1.73
   Adenosine Triphosphate + Inosine -> Proton + Adenosine Diphosphate + Inosine-5'-Monophosphate  (mitochondrion)
   Evidence: PMID 1946389, 2470345

17. Nucleoside-Diphosphate Kinase (ATP:DIDP), Mitochondrial, EC 2.7.4.6
   Adenosine Triphosphate + Deoxyinosine-5?-Diphosphate <-> Adenosine Diphosphate + Deoxyinosine-5?-Triphosphate  (mitochondrion)
   Genes: NME4
   Evidence: PMID 9099850
   Note: Many nucleoside diphosphates (eight described) can act as acceptors. While many ribo- and deoxyribonucleoside triphosphates can act as donors, only ATP is chosen as a donor to minimize the number of total reactions.

18. Nucleoside-Diphosphate Kinase (ATP:dTDP), Mitochondrial, EC 2.7.4.6
   Adenosine Triphosphate + Deoxythymidine-5?-Diphosphate -> Adenosine Diphosphate + Deoxythymidine-5?-Triphosphate  (mitochondrion)
   Genes: NME4
   Evidence: PMID 9099850
   Note: Many nucleoside diphosphates (eight described) can act as acceptors. While many ribo- and deoxyribonucleoside triphosphates can act as donors, only ATP is chosen as a donor to minimize the number of total reactions.

19. Nucleoside-Diphosphate Kinase (ATP:dCDP), Mitochondrial, EC 2.7.4.6
   Adenosine Triphosphate + Deoxycytidine-5?-DIphosphate -> Adenosine Diphosphate + Deoxycytidine-5?-Triphosphate  (mitochondrion)
   Genes: NME4
   Evidence: PMID 9099850
   Note: Many nucleoside diphosphates (eight described) can act as acceptors. While many ribo- and deoxyribonucleoside triphosphates can act as donors, only ATP is chosen as a donor to minimize the number of total reactions.

20. Nucleoside-Diphosphate Kinase (ATP:IDP), Mitochondrial, EC 2.7.4.6
   Adenosine Triphosphate + Inosine-5?-Diphosphate <-> Adenosine Diphosphate + Iinosine-5?-Triphosphate  (mitochondrion)
   Genes: NME4
   Evidence: PMID 9099850

21. 5'-Nucleotidase (UMP), Mitochondrial, EC 3.1.3.5
   Water + Uridine-5?-Monophosphate -> Orthophosphate + Uridine  (mitochondrion)
   Genes: NT5M
   Evidence: PMID 10899995
   Note: Wide specificity for 5'-nucleotides Also see EC 3.1.3.31

22. Thioredoxin Reductase (NADPH), EC 1.8.1.9
   Proton + Nicotinamide Adenine Dinucleotide Phosphate - Reduced + Oxidized Thioredoxin -> Nicotinamide Adenine Dinucleotide Phosphate + Reduced Thioredoxin  (mitochondrion)
   Genes: (TXNRD3) or (TXNRD2) or (TXNRD2) or (TXNRD2)
   Evidence: PMID 10215850, 11259642, 12705894

23. UMP Kinase (Mitochondrial, ATP), EC 2.4.1.17
   Adenosine Triphosphate + Uridine-5?-Monophosphate <-> Adenosine Diphosphate + Uridine Diphosphate  (mitochondrion)
   Evidence: PMID 17999954

24. Nucleoside-Diphosphate Kinase (ATP:UDP), Mitochondrial, EC 2.7.4.6
   Adenosine Triphosphate + Uridine Diphosphate <-> Adenosine Diphosphate + Uridine-5?-TrIphosphate  (mitochondrion)
   Genes: NME4
   Evidence: PMID 9099850
   Note: Many nucleoside diphosphates (eight described) can act as acceptors. While many ribo- and deoxyribonucleoside triphosphates can act as donors, only ATP is chosen as a donor to minimize the number of total reactions.

25. Deoxyuridine Kinase (ATP:Deoxyuridine), Mitochondrial, EC 2.7.1.21
   Adenosine Triphosphate + Deoxyuridine -> Proton + Adenosine Diphosphate + Deoxyuridine-5?-Monophosphate  (mitochondrion)
   Genes: TK2
   Evidence: PMID 12535661, 9342341

26. 5'-Nucleotidase (dUMP), Mitochondrial, EC 3.1.3.5
   Water + Deoxyuridine-5?-Monophosphate -> Orthophosphate + Deoxyuridine  (mitochondrion)
   Genes: NT5M
   Evidence: PMID 10899995
   Note: Wide specificity for 5'-nucleotides Also see EC 3.1.3.31

27. Uridylate Kinase (dUMP), Mitochondrial, EC 2.7.4.14
   Adenosine Triphosphate + Deoxyuridine-5?-Monophosphate <-> Adenosine Diphosphate + Deoxyuridine-5?-Diphosphate  (mitochondrion)
   Genes: DTYMK
   Evidence: PMID 17999954

28. Nucleoside-Diphosphate Kinase (ATP:dUDP), Mitochondrial, EC 2.7.4.6
   Adenosine Triphosphate + Deoxyuridine-5?-Diphosphate <-> Adenosine Diphosphate + Deoxyuridine-5?-Triphosphate  (mitochondrion)
   Genes: (NME4) or (NME6)
   Evidence: PMID 9099850
   Note: Many nucleoside diphosphates (eight described) can act as acceptors. While many ribo- and deoxyribonucleoside triphosphates can act as donors, only ATP is chosen as a donor to minimize the number of total reactions.

29. dUTP Diphosphatase, EC 3.6.1.23
   Water + Deoxyuridine-5?-Triphosphate -> Proton + Diphosphate + Deoxyuridine-5?-Monophosphate  (mitochondrion)
   Genes: (DUT) or (ITPA)
   Evidence: PMID 12799180, 8631816, 9070952
   Note: _01-26-05 IT based on Lu et al., JBC,1992,24,17102-17109

30. 5'-Nucleotidase (dTMP), Mitochondrial, EC 3.1.3.5
   Water + Deoxythymidine-5'-Phosphate -> Orthophosphate + Thymidine  (mitochondrion)
   Genes: NT5M
   Evidence: PMID 10899995
   Note: Wide specificity for 5'-nucleotides Also see EC 3.1.3.31

31. Thymidine Kinase (ATP:Thymidine), EC 2.7.1.21
   Adenosine Triphosphate + Thymidine -> Proton + Adenosine Diphosphate + Deoxythymidine-5'-Phosphate  (mitochondrion)
   Genes: TK2
   Evidence: PMID 12535661, 9342341

Genes: AK4, AK2, AK3, NUDT9, CMPK2, DGUOK, TK2, DUT, ITPA, GUK1, NME4, NME6, NT5M, TXNRD3, TXNRD2, DTYMK

Subsystem: Nucleotide interconversion